De Novo Triacylglycerol Biosynthesis TG(22:0/20:4(8Z,11Z,14Z,17Z)/22:5(4Z,7Z,10Z,13Z,16Z)) (SMP0019999, PW020874)

Organism: Homo sapiens
Category: Metabolic

Steps
1. NADH + Dihydroxyacetone phosphate + Hydrogen Ion => NAD + Glycerol 3-phosphate; catalysed by Glycerol-3-phosphate dehydrogenase [NAD(+)], cytoplasmic (GPD1)
2. Docosanoyl-CoA + Glycerol 3-phosphate => Coenzyme A + LPA(22:0/0:0); catalysed by Glycerol-3-phosphate acyltransferase 1, mitochondrial (GPAM)
3. Eicosatetraenoyl-CoA + LPA(22:0/0:0) => Coenzyme A + PA(22:0/20:4(8Z,11Z,14Z,17Z)); catalysed by 1-acyl-sn-glycerol-3-phosphate acyltransferase alpha (AGPAT1)
4. Water + PA(22:0/20:4(8Z,11Z,14Z,17Z)) => Phosphate + DG(22:0/20:4(8Z,11Z,14Z,17Z)/0:0); catalysed by Phosphatidate phosphatase LPIN1 (LPIN1)
5. Osbondoyl-CoA + DG(22:0/20:4(8Z,11Z,14Z,17Z)/0:0) => Coenzyme A + TG(22:0/20:4(8Z,11Z,14Z,17Z)/22:5(4Z,7Z,10Z,13Z,16Z)); catalysed by Diacylglycerol O-acyltransferase 1 (DGAT1)

Linked pathways
Glycolysis via Dihydroxyacetone phosphate

Proteins
Glycerol-3-phosphate acyltransferase 1, mitochondrial (GPAM, Q9HCL2); Glycerol-3-phosphate dehydrogenase [NAD(+)], cytoplasmic (GPD1, P21695); 1-acyl-sn-glycerol-3-phosphate acyltransferase alpha (AGPAT1, Q99943); Diacylglycerol O-acyltransferase 1 (DGAT1, O75907); Phosphatidate phosphatase LPIN1 (LPIN1, Q14693)

Metabolites
Coenzyme A; DG(22:0/20:4(8Z,11Z,14Z,17Z)/0:0); Dihydroxyacetone phosphate; Docosanoyl-CoA; Eicosatetraenoyl-CoA; Glycerol 3-phosphate; Hydrogen Ion; LPA(22:0/0:0); NAD; NADH; Osbondoyl-CoA; PA(22:0/20:4(8Z,11Z,14Z,17Z)); Phosphate; TG(22:0/20:4(8Z,11Z,14Z,17Z)/22:5(4Z,7Z,10Z,13Z,16Z)); Water

Summary
A triglyceride (TG, triacylglycerol, TAG, or triacylglyceride) is an ester derived from glycerol and three fatty acids. Triglycerides are the main constituents of body fat in humans and other animals, as well as vegetable fat. They are also present in the blood to enable the bidirectional transference of adipose fat and blood glucose from the liver, and are a major component of human skin oils. (Wikipedia) De novo biosynthesis of triglycerides is also known as the phosphatidic acid pathway, and it is mainly associated with the liver and adipose tissue. All membrane-localized enzymes are coloured dark green in the image. First, dihydroxyacetone phosphate (or glycerone phosphate) from glycolysis is used by the cytosolic enzyme glycerol-3-phosphate dehydrogenase [NAD(+)] to synthesize sn-glycerol 3-phosphate. Second, the mitochondrial outer membrane enzyme glycerol-3-phosphate acyltransferase esterifies an acyl-group to the sn-1 position of sn-glycerol 3-phosphate to form 1-acyl-sn-glycerol 3-phosphate (lysophosphatidic acid or LPA). The next three steps are localized to the endoplasmic reticulum membrane. The enzyme 1-acyl-sn-glycerol-3-phosphate acyltransferase converts LPA into phosphatidic acid (1,2-diacyl-sn-glycerol 3-phosphate) by esterifying an acyl-group to the sn-2 position of the glycerol backbone. Next, magnesium-dependent phosphatidate phosphatase catalyzes the conversion of phosphatidic acid into diacylglycerol. Last, the enzyme diacylglycerol O-acyltransferase synthesizes triacylglycerol from diacylglycerol and a fatty acyl-CoA.

References
PMID 18238778, PMID 21873652, PMID 16214399, PMID 8944226, PMID 24549054, PMID 7772607, PMID 14702039, PMID 17974005